One subsystem of blankName (saracardoso/Metabolic_Models), a genome-scale metabolic model of Homo sapiens: 87 reactions and 108 genes.

reaction | equation | compartment | EC | gene rule | PMID
MAR07654 | 5-pp-inspP5 + H2O -> H+ + myo-inositol-hexakisphosphate + Pi | nucleus | 2.7.4.21 | IP6K2 or PPIP5K2 or IP6K3 or PPIP5K1 or IP6K1 | - Closed in the default model.
MAR08800 | 1D-myo-inositol-1,3,4,6-tetrakisphosphate + ATP -> 1D-myo-inositol-1,3,4,5,6-pentakisphosphate + ADP + H+ | nucleus | 2.7.1.151 | IPMK | -
MAR08836 | 1D-myo-inositol-bisdiphosphate-tetrakisphosphate + 2 H2O -> 1D-myo-inositol-1,3,4,5,6-pentakisphosphate + H+ + Pi + PPi | nucleus | 2.7.4.21 | IP6K2 or PPIP5K2 or IP6K3 or PPIP5K1 or IP6K1 | - Closed in the default model.
MAR00663 | H2O + PI pool -> 1,2-diacylglycerol-LD-PI pool + H+ + inositol-1-phosphate | cytosol | 3.1.4.11 | PLCB4 or PLCH1 or PLCD4 or PLCL1 or PLCG1 or PLCB2 or PLCE1 or PLCZ1 or PLCH2 or PLCB3 or PLCL2 or PLCD3 or PLCB1 or PLCD1 or PLCG2 or PLCXD2 | 11509606, 7356635 Closed in the default model.
MAR04308 | inositol-1-phosphate -> glucose-6-phosphate | cytosol | 5.5.1.4 | ISYNA1 | 12941308
MAR06572 | glucose-6-phosphate -> 1D-myo-inositol-3-phosphate | cytosol | 5.5.1.4 | ISYNA1 | -
MAR06571 | 1D-myo-inositol-3-phosphate + H2O -> inositol + Pi | cytosol | 3.1.3.25 | BPNT2 or IMPA1 or IMPA2 | -
MAR06539 | inositol + O2 -> glucuronate + H+ + H2O | cytosol | 1.13.99.1 | MIOX | 15504367, 2226462, 6822903 Closed in the default model.
MAR06540 | H2O + inositol-1-phosphate -> inositol + Pi | cytosol | 3.1.3.25 | BPNT2 or IMPA1 or IMPA2 | 1319157, 2829849, 2906139, 2999094
MAR06542 | ATP + PI pool -> 1-phosphatidyl-1D-myo-inositol-3-phosphate + ADP + H+ | cytosol | 2.7.1.137 | PIK3C3 | -
MAR06543 | 1-phosphatidyl-1D-myo-inositol-3-phosphate + H2O -> PI pool + Pi | cytosol | 3.1.3.64 | MTMR12 or MTM1 | 7556092
MAR06546 | ATP + PI pool -> 1-phosphatidyl-1D-myo-inositol-4-phosphate + ADP + H+ | cytosol | 2.7.1.67 | PI4K2B or PI4KB or PI4K2A or PI4KA | 7556092
MAR06547 | 1-phosphatidyl-1D-myo-inositol-4-phosphate + H2O -> PI pool + Pi | cytosol | 3.1.3.- | MTMR7 or PHPT1 or MTMR1 or MTMR2 or MTMR8 or TNS2 or NT5DC3 or FIG4 or PLPPR5 or NT5C or SGPP1 or CTDSPL2 or PTPRQ or MTMR6 or DUSP11 or PTPDC1 or PLPP7 or SGPP2 or MTMR14 or INPPL1 or PMPCA or INPP5F or NT5M or PLPP6 or SACM1L or MDP1 | 7556092 Closed in the default model.
MAR06579 | ATP + PI pool -> 1-phosphatidyl-1D-myo-inositol-5-phosphate + ADP + H+ | cytosol | 2.7.1.68 | PIP5K1B or PIP5K1A or PIP5KL1 or PIP5K1C | 9211928, 10231032, 11493657, 10358929
MAR06554 | 1-phosphatidyl-1D-myo-inositol-5-phosphate + ATP -> ADP + H+ + phosphatidylinositol-4,5-bisphosphate | cytosol | 2.7.1.149 | PIP4K2A or PIP4K2C or PIP4K2B | 9356448, 7567999, 11756679, 9295334, 7567999, 11756679, 9356448, 7556092
MAR06552 | H2O + phosphatidylinositol-4,5-bisphosphate -> 1-phosphatidyl-1D-myo-inositol-4-phosphate + Pi | cytosol | 3.1.3.36 | SYNJ2 or OCRL or INPP5E or SYNJ1 or INPP5B | - Closed in the default model.
MAR06548 | 1-phosphatidyl-1D-myo-inositol-4-phosphate + ATP -> 1-phosphatidyl-1D-myo-inositol-3,4-bisphosphate + ADP + H+ | cytosol | 2.7.1.154 | (PIK3C2A and PIK3C2B) or PIK3C2G or PIK3R5 | - Closed in the default model.
MAR06549 | 1-phosphatidyl-1D-myo-inositol-3,4-bisphosphate + H2O -> 1-phosphatidyl-1D-myo-inositol-3-phosphate + Pi | cytosol | 3.1.3.66 | INPP4A or INPP4B | -
MAR06544 | 1-phosphatidyl-1D-myo-inositol-3-phosphate + ATP -> 1-phosphatidyl-myo-inositol-3,5-bisphosphate + ADP + H+ | cytosol | 2.7.1.150 | PIKFYVE | 9211928, 10231032, 11493657, 10358929
MAR06545 | 1-phosphatidyl-myo-inositol-3,5-bisphosphate + H2O -> 1-phosphatidyl-1D-myo-inositol-3-phosphate + Pi | cytosol | 3.1.3.- | MTMR7 or PHPT1 or MTMR1 or MTMR2 or MTMR8 or TNS2 or NT5DC3 or FIG4 or PLPPR5 or NT5C or SGPP1 or CTDSPL2 or PTPRQ or MTMR6 or DUSP11 or PTPDC1 or PLPP7 or SGPP2 or MTMR14 or INPPL1 or PMPCA or INPP5F or ASB12 or NT5M or PLPP6 or SACM1L or MDP1 | -
MAR08813 | 1-phosphatidyl-1D-myo-inositol-3-phosphate + ATP -> 1-phosphatidyl-1D-myo-inositol-3,4-bisphosphate + ADP + H+ | cytosol | 2.7.1.68 | PIP5K1B or PIP5K1A or PIP5KL1 or PIP5K1C | -
MAR06550 | 1-phosphatidyl-1D-myo-inositol-3,4-bisphosphate + H2O -> 1-phosphatidyl-1D-myo-inositol-4-phosphate + Pi | cytosol | 3.1.3.67 | TPTE2 or PTEN | -
MAR06551 | 1-phosphatidyl-1D-myo-inositol-4-phosphate + ATP -> ADP + H+ + phosphatidylinositol-4,5-bisphosphate | cytosol | 2.7.1.68 | PIP5K1B or PIP5K1A or PIP5KL1 or PIP5K1C | -
MAR06553 | H2O + phosphatidylinositol-4,5-bisphosphate -> 1-phosphatidyl-1D-myo-inositol-5-phosphate + Pi | cytosol | 3.1.3.78 | PIP4P2 or PIP4P1 | -
MAR06583 | 1-phosphatidyl-1D-myo-inositol-5-phosphate + H2O -> PI pool + Pi | cytosol | 3.1.3.67 | TPTE2 or PTEN | 7556092, 9367831
MAR06587 | 1-phosphatidyl-1D-myo-inositol-5-phosphate + ATP -> 1-phosphatidyl-myo-inositol-3,5-bisphosphate + ADP + H+ | cytosol | 2.7.1.137 | PIK3C3 | 9211928, 9043658, 11493657, 10358929
MAR08824 | 1-phosphatidyl-1D-myo-inositol-5-phosphate + ATP -> ADP + H+ + phosphatidylinositol-3,5-bisphosphate | cytosol | 2.7.1.137 | PIK3C3 | -
MAR06591 | H2O + phosphatidylinositol-3,5-bisphosphate -> 1-phosphatidyl-1D-myo-inositol-5-phosphate + Pi | cytosol | 3.1.3.- | MTMR7 or PHPT1 or MTMR1 or MTMR2 or MTMR8 or TNS2 or NT5DC3 or FIG4 or PLPPR5 or NT5C or SGPP1 or CTDSPL2 or PTPRQ or MTMR6 or DUSP11 or PTPDC1 or PLPP7 or SGPP2 or MTMR14 or INPPL1 or PMPCA or INPP5F or NT5M or PLPP6 or SACM1L or MDP1 | 7556092 Closed in the default model.
MAR06595 | ATP + phosphatidylinositol-3,5-bisphosphate -> ADP + H+ + phosphatidylinositol-3,4,5-trisphosphate | cytosol | 2.7.1.68 | PIP5K1B or PIP5K1A or PIP5KL1 or PIP5K1C | 9211928, 10231032, 11493657, 10358929
MAR06556 | H2O + phosphatidylinositol-3,4,5-trisphosphate -> phosphatidylinositol-4,5-bisphosphate + Pi | cytosol | 3.1.3.67 | TPTE2 or PTEN | -
MAR06555 | ATP + phosphatidylinositol-4,5-bisphosphate -> ADP + H+ + phosphatidylinositol-3,4,5-trisphosphate | cytosol | 2.7.1.153 | (PIK3CA and PIK3R1) or PIK3CB or PIK3R2 or PIK3CG or PIK3R3 or HCST or PIK3R5 or PIK3CD or PIK3R6 | - Closed in the default model.
MAR06557 | H2O + phosphatidylinositol-3,4,5-trisphosphate -> 1-phosphatidyl-1D-myo-inositol-3,4-bisphosphate + Pi | cytosol | 3.1.3.- | MTMR7 or PHPT1 or MTMR1 or MTMR2 or MTMR8 or TNS2 or NT5DC3 or FIG4 or PLPPR5 or NT5C or SGPP1 or CTDSPL2 or PTPRQ or MTMR6 or DUSP11 or PTPDC1 or PLPP7 or SGPP2 or MTMR14 or INPPL1 or PMPCA or INPP5F or ASB12 or NT5M or PLPP6 or SACM1L or MDP1 | 7556092
MAR06592 | 1-phosphatidyl-1D-myo-inositol-3,4-bisphosphate + ATP -> ADP + H+ + phosphatidylinositol-3,4,5-trisphosphate | cytosol | 2.7.1.68 | PIP5K1B or PIP5K1A or PIP5KL1 or PIP5K1C | 9211928, 10231032, 11493657, 10358929
MAR06558 | H2O + phosphatidylinositol-3,4,5-trisphosphate -> phosphatidylinositol-3,5-bisphosphate + Pi | cytosol | 3.1.3.67 | TPTE2 or PTEN | 7556092
MAR06559 | H2O + phosphatidylinositol-4,5-bisphosphate -> 1,2-diacylglycerol-LD-PI pool + D-myo-inositol-1,4,5-trisphosphate + H+ | cytosol | 3.1.4.11 | PLCB4 or PLCH1 or PLCD4 or PLCL1 or PLCG1 or PLCB2 or PLCE1 or PLCZ1 or PLCH2 or PLCB3 or PLCL2 or PLCD3 or PLCB1 or PLCD1 or PLCG2 or PLCXD2 | - Closed in the default model.
MAR06560 | D-myo-inositol-1,4,5-trisphosphate + H2O -> 1D-myo-inositol-1,4-bisphosphate + Pi | cytosol | 3.1.3.56 | INPP5A or INPP5K or INPP5J | - Closed in the default model.
MAR06561 | 1D-myo-inositol-1,4-bisphosphate + H2O -> 1D-myo-inositol-4-phosphate + Pi | cytosol | 3.1.3.57 | INPP1 | -
MAR06562 | 1D-myo-inositol-4-phosphate + H2O -> inositol + Pi | cytosol | 3.1.3.25 | BPNT2 or IMPA1 or IMPA2 | -
MAR08806 | 1D-myo-inositol-1,4-bisphosphate + H2O -> inositol-1-phosphate + Pi | cytosol | - | - | - Closed in the default model.
MAR06563 | ATP + D-myo-inositol-1,4,5-trisphosphate -> 1D-myo-inositol-1,3,4,5-tetrakisphosphate + ADP + H+ | cytosol | 2.7.1.127 | ITPKC or ITPKA or ITPKB | -
MAR06564 | 1D-myo-inositol-1,3,4,5-tetrakisphosphate + H2O -> D-myo-inositol-1,4,5-trisphosphate + Pi | cytosol | 3.1.3.62 | MINPP1 | -
MAR06573 | ATP + D-myo-inositol-1,4,5-trisphosphate -> 1D-myo-inositol-1,4,5,6-tetrakisphosphate + ADP + H+ | cytosol | 2.7.1.151 | IPMK | -
MAR06574 | 1D-myo-inositol-1,4,5,6-tetrakisphosphate + ATP -> 1D-myo-inositol-1,3,4,5,6-pentakisphosphate + ADP + H+ | cytosol | 2.7.1.151 | IPMK | -
MAR06576 | 1D-myo-inositol-1,3,4,5,6-pentakisphosphate + ATP -> ADP + H+ + myo-inositol-hexakisphosphate | cytosol | 2.7.1.158 | IPPK | -
MAR07652 | ATP + myo-inositol-hexakisphosphate -> 5-pp-inspP5 + ADP | cytosol | 2.7.4.21 | IP6K2 or PPIP5K2 or IP6K3 or PPIP5K1 or IP6K1 | -
MAR07655 | 5-pp-inspP5 + H2O -> H+ + myo-inositol-hexakisphosphate + Pi | cytosol | 3.6.1.52 | NUDT10 or NUDT4 or NUDT11 or NUDT3 | - Closed in the default model.
MAR07656 | 5-pp-inspP5 + ATP -> 1D-myo-inositol-bisdiphosphate-tetrakisphosphate + ADP | cytosol | 2.7.4.24 | PPIP5K2 or PPIP5K1 | -
MAR08835 | 1D-myo-inositol-bisdiphosphate-tetrakisphosphate + 2 H2O -> 1D-myo-inositol-1,3,4,5,6-pentakisphosphate + H+ + Pi + PPi | cytosol | 2.7.4.21 | IP6K2 or PPIP5K2 or IP6K3 or PPIP5K1 or IP6K1 | -
MAR10067 | 1D-myo-inositol-1,3,4,5,6-pentakisphosphate + H2O -> 1D-myo-inositol-1,4,5,6-tetrakisphosphate + Pi | cytosol | - | IPMK | -
MAR10068 | 1D-myo-inositol-1,4,5,6-tetrakisphosphate + H2O -> D-myo-inositol-1,4,5-trisphosphate + Pi | cytosol | - | - | -
MAR06565 | 1D-myo-inositol-1,3,4,5-tetrakisphosphate + H2O -> 1D-myo-inositol-1,3,4-trisphosphate + Pi | cytosol | 3.1.3.56, 3.1.3.86 | INPP5A or INPP5K or INPP5D or INPP5J | -
MAR06566 | 1D-myo-inositol-1,3,4-trisphosphate + ATP -> 1D-myo-inositol-1,3,4,5-tetrakisphosphate + ADP + H+ | cytosol | 2.7.1.159 | ITPK1 | -
MAR06567 | 1D-myo-inositol-1,3,4-trisphosphate + ATP -> 1D-myo-inositol-1,3,4,6-tetrakisphosphate + ADP + H+ | cytosol | 2.7.1.159 | ITPK1 | -
MAR06568 | 1D-myo-inositol-1,3,4,6-tetrakisphosphate + ATP -> 1D-myo-inositol-1,3,4,5,6-pentakisphosphate + ADP + H+ | cytosol | 2.7.1.140 | IPMK | -
MAR06569 | 1D-myo-inositol-1,3,4-trisphosphate + H2O -> 1D-myo-inositol-3,4-bisphosphate + Pi | cytosol | 3.1.3.57 | INPP1 | -
MAR06570 | 1D-myo-inositol-3,4-bisphosphate + H2O -> 1D-myo-inositol-3-phosphate + Pi | cytosol | 3.1.3.66 | INPP4A or INPP4B | -
MAR08801 | 1D-myo-inositol-1,3,4-trisphosphate + H2O -> inositol-1,3-bisphosphate + Pi | cytosol | - | - | -
MAR08802 | H2O + inositol-1,3-bisphosphate -> inositol-1-phosphate + Pi | cytosol | - | MTM1 | -
MAR08822 | 1-phosphatidyl-1D-myo-inositol-4-phosphate + H2O -> 1,2-diacylglycerol-LD-PI pool + 1D-myo-inositol-1,4-bisphosphate + H+ | cytosol | 3.1.4.11 | PLCB4 or PLCH1 or PLCD4 or PLCL1 or PLCG1 or PLCB2 or PLCE1 or PLCZ1 or PLCH2 or PLCB3 or PLCL2 or PLCD3 or PLCB1 or PLCD1 or PLCG2 or PLCXD2 | - Closed in the default model.
MAR08815 | 1-phosphatidyl-1D-myo-inositol-3-phosphate + ATP -> ADP + H+ + phosphatidylinositol-3,5-bisphosphate | cytosol | 2.7.1.68 | PIP5K1B or PIP5K1A or PIP5KL1 or PIP5K1C | -
MAR06580 | ATP + PI pool -> 1-phosphatidyl-1D-myo-inositol-5-phosphate + ADP + H+ | Golgi apparatus | 2.7.1.68 | PIP5K1B or PIP5K1A or PIP5KL1 or PIP5K1C | 9211928, 10231032, 11493657, 10358929
MAR06584 | 1-phosphatidyl-1D-myo-inositol-5-phosphate + H2O -> PI pool + Pi | Golgi apparatus | 3.1.3.67 | TPTE2 or PTEN | 7556092, 9367831
MAR06581 | ATP + PI pool -> 1-phosphatidyl-1D-myo-inositol-5-phosphate + ADP + H+ | endoplasmic reticulum | 2.7.1.68 | PIP5K1B or PIP5K1A or PIP5KL1 or PIP5K1C | 9211928, 10231032, 11493657, 10358929
MAR06585 | 1-phosphatidyl-1D-myo-inositol-5-phosphate + H2O -> PI pool + Pi | endoplasmic reticulum | 3.1.3.67 | TPTE2 or PTEN | 7556092, 9367831
MAR08799 | 1D-myo-inositol-1,3,4,5-tetrakisphosphate + ATP -> 1D-myo-inositol-1,3,4,5,6-pentakisphosphate + ADP + H+ | nucleus | 2.7.1.151 | IPMK | -
MAR08803 | 1D-myo-inositol-1,4,5,6-tetrakisphosphate + ATP -> 1D-myo-inositol-1,3,4,5,6-pentakisphosphate + ADP + H+ | nucleus | 2.7.1.151 | IPMK | -
MAR08804 | ATP + D-myo-inositol-1,4,5-trisphosphate -> 1D-myo-inositol-1,4,5,6-tetrakisphosphate + ADP + H+ | nucleus | 2.7.1.151 | IPMK | -
MAR08805 | ATP + D-myo-inositol-1,4,5-trisphosphate -> 1D-myo-inositol-1,3,4,5-tetrakisphosphate + ADP + H+ | nucleus | 2.7.1.151 | IPMK | -
MAR08807 | H2O + phosphatidylinositol-3,4,5-trisphosphate -> phosphatidylinositol-4,5-bisphosphate + Pi | nucleus | 3.1.3.67 | PTEN | -
MAR08816 | ATP + phosphatidylinositol-4,5-bisphosphate -> ADP + H+ + phosphatidylinositol-3,4,5-trisphosphate | nucleus | - | PIK3CB or PIK3CG or PIK3CA or PIK3CD | -
MAR08808 | H2O + phosphatidylinositol-3,4,5-trisphosphate -> 1-phosphatidyl-1D-myo-inositol-3,4-bisphosphate + Pi | nucleus | - | INPPL1 or INPP5D | -
MAR08809 | 1-phosphatidyl-1D-myo-inositol-3,4-bisphosphate + H2O -> 1-phosphatidyl-1D-myo-inositol-4-phosphate + Pi | nucleus | - | MTM1 | -
MAR08819 | 1-phosphatidyl-1D-myo-inositol-4-phosphate + ATP -> 1-phosphatidyl-1D-myo-inositol-3,4-bisphosphate + ADP + H+ | nucleus | - | (PIK3C2A and PIK3C2B) or PIK3C2G | -
MAR08810 | 1-phosphatidyl-1D-myo-inositol-3,4-bisphosphate + H2O -> 1-phosphatidyl-1D-myo-inositol-3-phosphate + Pi | nucleus | - | INPP4A or INPP4B | -
MAR08812 | 1-phosphatidyl-1D-myo-inositol-3-phosphate + H2O -> PI pool + Pi | nucleus | - | MTM1 | -
MAR08829 | ATP + PI pool -> 1-phosphatidyl-1D-myo-inositol-3-phosphate + ADP + H+ | nucleus | - | PIK3C3 | -
MAR08814 | 1-phosphatidyl-1D-myo-inositol-3-phosphate + ATP -> 1-phosphatidyl-1D-myo-inositol-3,4-bisphosphate + ADP + H+ | nucleus | - | PIP5K1B or PIP5K1A or PIP5KL1 or PIP5K1C | -
MAR08811 | 1-phosphatidyl-1D-myo-inositol-3,4-bisphosphate + ATP -> ADP + H+ + phosphatidylinositol-3,4,5-trisphosphate | nucleus | - | PIP5K1B or PIP5K1A or PIP5KL1 or PIP5K1C | -
MAR08830 | ATP + PI pool -> 1-phosphatidyl-1D-myo-inositol-4-phosphate + ADP + H+ | nucleus | - | PI4K2B or PI4KB or PI4K2A or PI4KA | -
MAR08820 | 1-phosphatidyl-1D-myo-inositol-4-phosphate + H2O -> PI pool + Pi | nucleus | - | - | - Closed in the default model.
MAR08831 | ATP + PI pool -> 1-phosphatidyl-1D-myo-inositol-5-phosphate + ADP + H+ | nucleus | - | PIP5K1B or PIP5K1A or PIP5KL1 or PIP5K1C | -
MAR08826 | 1-phosphatidyl-1D-myo-inositol-5-phosphate + ATP -> ADP + H+ + phosphatidylinositol-4,5-bisphosphate | nucleus | - | PIP4K2A or PIP4K2C or PIP4K2B | -
MAR08817 | H2O + phosphatidylinositol-4,5-bisphosphate -> 1-phosphatidyl-1D-myo-inositol-4-phosphate + Pi | nucleus | - | SYNJ2 or OCRL or INPP5E or SYNJ1 or INPP5B | - Closed in the default model.
MAR08821 | 1-phosphatidyl-1D-myo-inositol-4-phosphate + ATP -> ADP + H+ + phosphatidylinositol-4,5-bisphosphate | nucleus | - | PIP5K1B or PIP5K1A or PIP5KL1 or PIP5K1C | -
MAR08818 | H2O + phosphatidylinositol-4,5-bisphosphate -> D-myo-inositol-1,4,5-trisphosphate + H+ + 1,2-diacylglycerol-LD-PI pool | nucleus | 3.1.4.11 | PLCB4 or PLCD4 or PLCG1 or PLCB2 or PLCE1 or PLCZ1 or PLCB3 or PLCD3 or PLCB1 or PLCD1 or PLCG2 | -
MAR08823 | 1-phosphatidyl-1D-myo-inositol-4-phosphate + H2O -> 1D-myo-inositol-1,4-bisphosphate + H+ + 1,2-diacylglycerol-LD-PI pool | nucleus | 3.1.4.11 | PLCB1 | -
MAR08833 | H2O + PI pool -> H+ + inositol-1-phosphate + 1,2-diacylglycerol-LD-PI pool | nucleus | 3.1.4.11 | PLCB1 | -

Subsystem: Inositol phosphate metabolism